One subsystem of KBase model GCF_000165505.1, a genome-scale metabolic model of Ilyobacter polytropus DSM 2926: 3 reactions and 4 genes.
The model file names no subsystems; reactions are grouped by the subsystem or pathway that their identifiers have in BiGG, VMH, KEGG or MetaCyc, so a group may be only a fragment of its pathway.

- ATP + L-Alanine + UDP-MurNAc → ADP + Phosphate + H+ + UDP-N-acetylmuramoyl-L-alanine in the cytosol. UDP-N-acetylmuramate:L-alanine ligase (ADP-forming) (EC 6.3.2.8), encoded by ILYOP_RS09360. KEGG R03193.
- ATP + D-Glutamate + UDP-N-acetylmuramoyl-L-alanine → ADP + Phosphate + H+ + UDP-N-acetylmuramoyl-L-alanyl-D-glutamate in the cytosol. UDP-N-acetylmuramoyl-L-alanine:D-glutamate ligase(ADP-forming) (EC 6.3.2.9), encoded by ILYOP_RS09370. KEGG R02783.
- L-Glutamate ⇌ D-Glutamate in the cytosol. glutamate racemase (EC 5.1.1.3), encoded by ILYOP_RS12745 and ILYOP_RS02150. KEGG R00260.

Subsystem: D-Glutamine and D-glutamate metabolism